One subsystem of AGORA2 Prevotella bivia JCVIHMP010, a genome-scale metabolic model of Prevotella bivia JCVIHMP010, version 2.01: 8 reactions and 8 genes.
Reactions are grouped by the subsystem they have in other AGORA2 strains.

1. 5aizc decarboxylase, EC 4.1.1.21
   5-amino-1-(5-phospho-D-ribosyl)imidazole-4-carboxylate + H+ -> 5-amino-1-(5-phospho-D-ribosyl)imidazole + CO2  (cytoplasm)
   Genes: (HMPREF0648_RS03300 and unknown gene) or HMPREF0648_RS03300

2. 5-Nucleotidase (IMP), EC 3.1.3.5, 3.1.3.99
   H2O + IMP -> Inosine + phosphate  (cytoplasm)
   Genes: HMPREF0648_RS04800 or HMPREF0648_RS04795 or HMPREF0648_RS06730

3. Purine-Nucleoside Phosphorylase (Inosine), EC 2.4.2.1, 2.4.2.15
   Inosine + phosphate <-> Hypoxanthine + alpha-D-Ribose 1-phosphate  (cytoplasm)
   Genes: HMPREF0648_RS09235 or HMPREF0648_RS06280

4. Purine-Nucleoside Phosphorylase (Deoxyinosine), EC 2.4.2.1, 2.4.2.4
   Deoxyinosine + phosphate <-> 2-Deoxy-D-ribose 1-phosphate + Hypoxanthine  (cytoplasm)
   Genes: HMPREF0648_RS06280 or HMPREF0648_RS09235

5. Purine-Nucleoside Phosphorylase (Deoxyadenosine), EC 2.4.2.1
   2-deoxyadenosine + phosphate <-> 2-Deoxy-D-ribose 1-phosphate + Adenine  (cytoplasm)
   Genes: HMPREF0648_RS09235 or HMPREF0648_RS06280

6. Purine-Nucleoside Phosphorylase (Deoxyguanosine), EC 2.4.2.1, 2.4.2.4
   Deoxyguanosine + phosphate <-> 2-Deoxy-D-ribose 1-phosphate + Guanine  (cytoplasm)
   Genes: HMPREF0648_RS06280 or HMPREF0648_RS09235

7. Purine-Nucleoside Phosphorylase (Guanosine), EC 2.4.2.1, 2.4.2.15
   Guanosine + phosphate <-> Guanine + alpha-D-Ribose 1-phosphate  (cytoplasm)
   Genes: HMPREF0648_RS06280 or HMPREF0648_RS09235

8. Xanthine phosphoribosyltransferase, reversible, EC 2.4.2.22, 2.4.2.8
   Diphosphate + Xanthosine 5-phosphate <-> 5-Phospho-alpha-D-ribose 1-diphosphate + Xanthine  (cytoplasm)
   Genes: HMPREF0648_RS00530 or HMPREF0648_RS05245

Genes: HMPREF0648_RS03300, HMPREF0648_RS04800, HMPREF0648_RS04795, HMPREF0648_RS06730, HMPREF0648_RS09235, HMPREF0648_RS06280, HMPREF0648_RS00530, HMPREF0648_RS05245

Subsystem: Purine catabolism